Alanine, aspartate and glutamate metabolism - Pectobacterium parmentieri WPP163
KEGG pathway pwa00250
Organism: Pectobacterium parmentieri WPP163 (Prokaryotes > Bacteria > Enterobacteria > Pectobacterium)
The steps and any description are KEGG's general ones. This genome's genes are matched to them by orthology.
Class: Metabolism > Amino acid metabolism

GABA (gamma-Aminobutyrate) shunt (module M00027, partly present)
(1) L-Glutamate => 4-Aminobutanoate. Reaction R00261. No gene is listed for this step.
(2) 4-Aminobutanoate <=> Succinate semialdehyde. 4-Aminobutanoate + 2-Oxoglutarate <=> Succinate semialdehyde + L-Glutamate (R01648, EC 2.6.1.19). Catalysed by 4-aminobutyrate aminotransferase: Pecwa_2545.
(3) Succinate semialdehyde => Succinate. Succinate semialdehyde + NAD+ + H2O <=> Succinate + NADH + H+ (R00713, EC 1.2.1.16). Catalysed by succinate-semialdehyde dehydrogenase / glutarate-semialdehyde dehydrogenase: Pecwa_2544. Alternatively: Succinate semialdehyde + NADP+ + H2O <=> Succinate + NADPH + H+ (R00714, EC 1.2.1.16, 1.2.1.79). Catalysed by succinate-semialdehyde dehydrogenase / glutarate-semialdehyde dehydrogenase: Pecwa_2544.

Further reactions
L-Glutamate <=> Ammonia + 2-Oxoglutarate. L-Glutamate + NADP+ + H2O <=> 2-Oxoglutarate + Ammonia + NADPH + H+ (R00248, EC 1.4.1.13, 1.4.1.4). Catalysed by glutamate dehydrogenase (NADP+): Pecwa_4483; glutamate synthase (NADPH) large chain: Pecwa_0305; glutamate synthase (NADPH) small chain: Pecwa_0304.
L-Glutamine + 2-Oxoglutarate => L-Glutamate. 2 L-Glutamate + NADP+ <=> L-Glutamine + 2-Oxoglutarate + NADPH + H+ (R00114, EC 1.4.1.13). Catalysed by glutamate synthase (NADPH) large chain: Pecwa_0305; glutamate synthase (NADPH) small chain: Pecwa_0304.
L-Glutamate => L-Glutamine. ATP + L-Glutamate + Ammonia <=> ADP + Orthophosphate + L-Glutamine (R00253, EC 6.3.1.2). Catalysed by glutamine synthetase: Pecwa_4503.
L-Glutamine => Ammonia + L-Glutamate. L-Glutamine + H2O <=> L-Glutamate + Ammonia (R00256, EC 6.3.5.5). Catalysed by carbamoyl-phosphate synthase large subunit: Pecwa_3840; carbamoyl-phosphate synthase small subunit: Pecwa_3841.
L-Glutamine => Carbamoyl phosphate. 2 ATP + L-Glutamine + HCO3- + H2O <=> 2 ADP + Orthophosphate + L-Glutamate + Carbamoyl phosphate (R00575, EC 6.3.5.5). Catalysed by carbamoyl-phosphate synthase large subunit: Pecwa_3840; carbamoyl-phosphate synthase small subunit: Pecwa_3841.
2-Oxoglutaramate => 2-Oxoglutarate. 2-Oxoglutaramate + H2O <=> 2-Oxoglutarate + Ammonia (R00269, EC 3.5.1.3). Catalysed by omega-amidase: Pecwa_3459.
L-Glutamine => D-Glucosamine 6-phosphate. L-Glutamine + D-Fructose 6-phosphate <=> L-Glutamate + D-Glucosamine 6-phosphate (R00768, EC 2.6.1.16). Catalysed by glutamine---fructose-6-phosphate transaminase (isomerizing): Pecwa_4564.
L-Glutamine => 5-Phosphoribosylamine. 5-Phosphoribosylamine + Diphosphate + L-Glutamate <=> L-Glutamine + 5-Phospho-alpha-D-ribose 1-diphosphate + H2O (R01072, EC 2.4.2.14). Catalysed by amidophosphoribosyltransferase: Pecwa_1471.
(S)-1-Pyrroline-5-carboxylate <=> L-Glutamate. (S)-1-Pyrroline-5-carboxylate + NAD+ + 2 H2O <=> L-Glutamate + NADH + H+ (R00707, EC 1.2.1.88). Catalysed by RHH-type transcriptional regulator, proline utilization regulon repressor / proline dehydrogenase / delta 1-pyrroline-5-carboxylate dehydrogenase: Pecwa_4209.
(S)-1-Pyrroline-5-carboxylate <=> L-Glutamate. (S)-1-Pyrroline-5-carboxylate + NADP+ + 2 H2O <=> L-Glutamate + NADPH + H+ (R00708, EC 1.2.1.88). Catalysed by RHH-type transcriptional regulator, proline utilization regulon repressor / proline dehydrogenase / delta 1-pyrroline-5-carboxylate dehydrogenase: Pecwa_4209.
L-Alanine <=> Pyruvate. L-Alanine + 2-Oxoglutarate <=> Pyruvate + L-Glutamate (R00258, EC 2.6.1.2). Catalysed by alanine-synthesizing transaminase: Pecwa_1490.
2-Oxosuccinamate => Oxaloacetate. 2-Oxosuccinamate + H2O <=> Oxaloacetate + Ammonia (R00348, EC 3.5.1.3). Catalysed by omega-amidase: Pecwa_3459.
L-Aspartate <=> Oxaloacetate. L-Aspartate + 2-Oxoglutarate <=> Oxaloacetate + L-Glutamate (R00355, EC 2.6.1.1). Catalysed by aspartate aminotransferase: Pecwa_2055.
L-Aspartate => Oxaloacetate. L-Aspartate + H2O + Oxygen <=> Oxaloacetate + Ammonia + Hydrogen peroxide (R00357, EC 1.4.3.16). Catalysed by L-aspartate oxidase: Pecwa_1197.
L-Aspartate => L-Asparagine. ATP + L-Aspartate + Ammonia <=> AMP + Diphosphate + L-Asparagine (R00483, EC 6.3.1.1). Catalysed by aspartate--ammonia ligase: Pecwa_4535.
L-Asparagine => L-Aspartate. L-Asparagine + H2O <=> L-Aspartate + Ammonia (R00485, EC 3.5.1.1). Catalysed by L-asparaginase: Pecwa_2265, Pecwa_3314; L-asparaginase / beta-aspartyl-peptidase: Pecwa_4403.
L-Aspartate => Fumarate. L-Aspartate <=> Fumarate + Ammonia (R00490, EC 4.3.1.1). Catalysed by aspartate ammonia-lyase: Pecwa_0480, Pecwa_0725.
L-Aspartate <=> D-Aspartate (R00491, EC 5.1.1.13). Catalysed by aspartate racemase: Pecwa_1778, Pecwa_1803.
L-Aspartate <=> L-Asparagine. ATP + L-Aspartate + L-Glutamine + H2O <=> AMP + Diphosphate + L-Asparagine + L-Glutamate (R00578, EC 6.3.5.4). Catalysed by asparagine synthase (glutamine-hydrolysing): Pecwa_3131.
L-Aspartate => N6-(1,2-Dicarboxyethyl)-AMP. GTP + IMP + L-Aspartate <=> GDP + Orthophosphate + N6-(1,2-Dicarboxyethyl)-AMP (R01135, EC 6.3.4.4). Catalysed by adenylosuccinate synthase: Pecwa_3914.
N6-(1,2-Dicarboxyethyl)-AMP => Fumarate. N6-(1,2-Dicarboxyethyl)-AMP <=> Fumarate + AMP (R01083, EC 4.3.2.2). Catalysed by adenylosuccinate lyase: Pecwa_2152, Pecwa_4188.
L-Aspartate => N-Carbamoyl-L-aspartate. Carbamoyl phosphate + L-Aspartate <=> Orthophosphate + N-Carbamoyl-L-aspartate (R01397, EC 2.1.3.2). Catalysed by aspartate carbamoyltransferase catalytic subunit: Pecwa_0420; aspartate carbamoyltransferase regulatory subunit: Pecwa_0419.
L-Aspartate => N-(L-Arginino)succinate. ATP + L-Citrulline + L-Aspartate <=> AMP + Diphosphate + N-(L-Arginino)succinate (R01954, EC 6.3.4.5). Catalysed by argininosuccinate synthase: Pecwa_4430.
N-(L-Arginino)succinate => Fumarate. N-(L-Arginino)succinate <=> Fumarate + L-Arginine (R01086, EC 4.3.2.1). Catalysed by argininosuccinate lyase: Pecwa_4249.

Compounds on the reference map, across all species
Ammonia; Pyruvate; L-Glutamate; 2-Oxoglutarate; Oxaloacetate; L-Alanine; Succinate; L-Aspartate; L-Glutamine; Fumarate; L-Asparagine; Citrate; Carbamoyl phosphate; Succinate semialdehyde; 4-Aminobutanoate; D-Glucosamine 6-phosphate; D-Aspartate; N-Carbamoyl-L-aspartate; 2-Oxoglutaramate; N-Acetyl-L-aspartate; 2-Oxosuccinamate; 5-Phosphoribosylamine; N-(L-Arginino)succinate; N6-(1,2-Dicarboxyethyl)-AMP; (S)-1-Pyrroline-5-carboxylate; N-Acetylaspartylglutamate; beta-Citryl-L-glutamate; N-Acetylaspartylglutamylglutamate

Related pathways
Glycolysis / Gluconeogenesis; Citrate cycle (TCA cycle); Arginine biosynthesis; Purine metabolism; Pyrimidine metabolism; Glycine, serine and threonine metabolism; Monobactam biosynthesis; Lysine biosynthesis; Arginine and proline metabolism; Histidine metabolism; beta-Alanine metabolism; Cyanoamino acid metabolism; D-Amino acid metabolism; Glutathione metabolism; Amino sugar and nucleotide sugar metabolism; Pyruvate metabolism; Glyoxylate and dicarboxylate metabolism; Butanoate metabolism; C5-Branched dibasic acid metabolism; Nicotinate and nicotinamide metabolism; Pantothenate and CoA biosynthesis; Porphyrin metabolism; Nitrogen metabolism
